Metabolism of xenobiotics by cytochrome P450 in [Coprobacillus] sp. CAG:698 (metagenomic species pangenome msp_1007)
Subsystem of Gut microbiome atlas model msp_1007, a genome-scale metabolic model of [Coprobacillus] sp. CAG:698 (metagenomic species pangenome msp_1007). It holds 18 reactions.
The model file names no subsystems; reactions are grouped by the subsystem or pathway that their identifiers have in BiGG, VMH, KEGG or MetaCyc, so a group may be only a fragment of its pathway.

reaction | equation | compartment | EC | gene rule | PMID
2,2-Dichloroacetaldehyde:glutathione R-transferase | S-(2,2-Dichloro-1-hydroxy)ethyl glutathione -> GSH + 2,2-Dichloroacetaldehyde | cytosol | 2.5.1.18 | - | -
RX:glutathione R-transferase | GSH + (1R,2S)-Naphthalene epoxide -> (1R)-Hydroxy-(2R)-glutathionyl-1,2-dihydronaphthalene | cytosol | 2.5.1.18 | - | -
RX:glutathione R-transferase | GSH + (1S,2R)-Naphthalene epoxide -> (1R)-Glutathionyl-(2R)-hydroxy-1,2-dihydronaphthalene | cytosol | 2.5.1.18 | - | -
RX:glutathione R-transferase | GSH + (1S,2R)-Naphthalene epoxide -> (1S)-Hydroxy-(2S)-glutathionyl-1,2-dihydronaphthalene | cytosol | 2.5.1.18 | - | -
1-Nitronaphthalene-7,8-oxide:glutathione R-transferase | GSH + 1-Nitronaphthalene-7,8-oxide -> 1-Nitro-7-hydroxy-8-glutathionyl-7,8-dihydronaphthalene | cytosol | 2.5.1.18 | - | -
1-Nitronaphthalene-7,8-oxide:glutathione R-transferase | GSH + 1-Nitronaphthalene-7,8-oxide -> 1-Nitro-7-glutathionyl-8-hydroxy-7,8-dihydronaphthalene | cytosol | 2.5.1.18 | - | -
1-Nitronaphthalene-5,6-oxide:glutathione R-transferase | GSH + 1-Nitronaphthalene-5,6-oxide -> 1-Nitro-5-hydroxy-6-glutathionyl-5,6-dihydronaphthalene | cytosol | 2.5.1.18 | - | -
1-Nitronaphthalene-5,6-oxide:glutathione R-transferase | GSH + 1-Nitronaphthalene-5,6-oxide -> 1-Nitro-5-glutathionyl-6-hydroxy-5,6-dihydronaphthalene | cytosol | 2.5.1.18 | - | -
Bromobenzene-3,4-oxide:glutathione R-transferase | GSH + Bromobenzene-3,4-oxide <-> 3,4-Dihydro-3-hydroxy-4-S-glutathionyl bromobenzene | cytosol | 2.5.1.18 | - | -
Bromobenzene-2,3-oxide:glutathione R-transferase | GSH + Bromobenzene-2,3-oxide <-> 2,3-Dihydro-2-S-glutathionyl-3-hydroxy bromobenzene | cytosol | 2.5.1.18 | - | -
Benzo[a]pyrene-4,5-oxide:glutathione R-transferase | GSH + Benzo[a]pyrene-4,5-oxide -> 4,5-Dihydro-4-hydroxy-5-S-glutathionyl-benzo[a]pyrene | cytosol | 2.5.1.18 | - | -
Benzo[a]pyrene-7,8-diol:glutathione R-transferase | GSH + Benzo[a]pyrene-7,8-diol <-> H2O + 7,8-Dihydro-7-hydroxy-8-S-glutathionyl-benzo[a]pyrene | cytosol | 2.5.1.18 | - | -
1,1-Dichloroethylene epoxide:glutathione R-transferase | GSH + 2,2-Dichlorooxirane <-> H+ + Cl- + 2-(S-Glutathionyl)acetyl chloride | cytosol | 2.5.1.18 | - | -
Chloroacetyl chloride:glutathione R-transferase | GSH + Chloroacetyl chloride <-> H+ + Cl- + S-(2-Chloroacetyl)glutathione | cytosol | 2.5.1.18 | - | -
Trichloroethene:glutathione R-transferase | GSH + TCE <-> H+ + Cl- + DCVG | cytosol | 2.5.1.18 | - | -
2-(S-Glutathionyl)acetyl chloride:glutathione R-transferase | GSH + 2-(S-Glutathionyl)acetyl chloride <-> H+ + Cl- + 2-(S-Glutathionyl)acetyl glutathione | cytosol | 2.5.1.18 | - | -
1,2-Dibromoethane:glutathione R-transferase | GSH + 1,2-Dibromoethane <-> H+ + 2 HBr + Glutathione episulfonium ion | cytosol | 2.5.1.18 | - | -
2-Bromoacetaldehyde:glutathione R-transferase | GSH + 2-Bromoacetaldehyde <-> H+ + HBr + S-(Formylmethyl)glutathione | cytosol | 2.5.1.18 | - | -